faecalibacterium_taiwanense (brovolia/bacmodel): staphylopine biosynthesis
Organism: Faecalibacterium taiwanense
5 reactions and 1 gene.

1. glutamine racemase, EC 5.1.1.10, 5.1.1.1
   L-Glutamine <-> D-Glutamine  (cytosol)
   Genes: scaffold5_size311984_6
   KEGG R00579; MetaNetX MNXR106589

2. serine racemase, EC 5.1.1.10, 5.1.1.1
   L-Serine <-> D-Serine  (cytosol)
   Genes: scaffold5_size311984_6
   KEGG R00589; MetaNetX MNXR104348

3. ornithine racemase, EC 5.1.1.10, 5.1.1.1
   Ornithine <-> D-Ornithine  (cytosol)
   Genes: scaffold5_size311984_6
   KEGG R00672; MetaNetX MNXR106636

4. 2-Amino-3-mercaptopropionic acid racemase, EC 5.1.1.10, 5.1.1.1
   L-Cysteine <-> D-Cysteine  (cytosol)
   Genes: scaffold5_size311984_6
   KEGG R00903; MetaNetX MNXR106740

5. amino-acid racemase, EC 5.1.1.10, 5.1.1.1
   L-Amino acid <-> D-Amino acid  (cytosol)
   Genes: scaffold5_size311984_6
   KEGG R01265; MetaNetX MNXR106895